Andres (Talon-Jost/SynCom): choline biosynthesis I
Organism: an organism or community that the file does not name
5 reactions and 2 genes.

reaction | equation | compartment | EC | gene rule | PMID
rxn04683_c0: Phosphoethanolamine phosphohydrolase | H2O + Phosphoethanolamine → Phosphate + Aminoethanol | cytosol | 3.1.3.75 | gnl_DSMZ_unitig_0_quiver_consensus_6646907_6645906 | -
rxn04684_c0: Phosphocholine phosphohydrolase | H2O + Phosphocholine → Phosphate + Choline | cytosol | 3.1.3.75 | gnl_DSMZ_unitig_0_quiver_consensus_6646907_6645906 | -
rxn01478_c0: S-Adenosyl-L-methionine:ethanolamine-phosphate N-methyltransferase | S-Adenosyl-L-methionine + Phosphoethanolamine ⇌ H+ + S-Adenosyl-homocysteine + N-Methylethanolamine phosphate | cytosol | 2.1.1.103 | gnl_DSMZ_unitig_0_quiver_consensus_549522_548809 | -
rxn04682_c0: S-Adenosyl-L-methionine:phosphodimethylethanolamine N-methyltransferase | H+ + Phosphocholine + S-Adenosyl-homocysteine → S-Adenosyl-L-methionine + Phosphodimethylethanolamine | cytosol | 2.1.1.103 | gnl_DSMZ_unitig_0_quiver_consensus_549522_548809 | -
rxn04681_c0: S-Adenosyl-L-methionine:methylethanolamine phosphate N-methyltransferase | S-Adenosyl-L-methionine + N-Methylethanolamine phosphate → H+ + S-Adenosyl-homocysteine + Phosphodimethylethanolamine | cytosol | 2.1.1.103 | gnl_DSMZ_unitig_0_quiver_consensus_549522_548809 | -

Genes: gnl_DSMZ_unitig_0_quiver_consensus_549522_548809, gnl_DSMZ_unitig_0_quiver_consensus_6646907_6645906